One subsystem of L_lactis_NZ9000 (DriesClose/Validation-PaRMMoSaHN), a genome-scale metabolic model of an organism or community that the file does not name: 17 reactions and 1 gene.

- Acyl-CoA + 2-Acyl-sn-glycerol 3-phosphate => H+ + CoA + 1,2-diacyl-sn-glycerol 3-phosphate in the cytosol. Acyl-CoA:2-acyl-sn-glycerol-3-phosphate O-acyltransferase (EC 2.3.1.51), encoded by KDHFCO_00630. KEGG R02242; MetaNetX MNXR107401.
- H+ + Dodecanoyl-ACP + 1-dodecanoyl-sn-glycerol 3-phosphate => ACP + 1,2-didodecanoyl-sn-glycerol 3-phosphate in the cytosol. 1-tetradecanoyl-sn-glycerol 3-phosphate O-acyltransferase (n-C12:0) (EC 2.3.1.51), encoded by KDHFCO_00630.
- H+ + Myristoyl-ACP + 1-tetradecanoyl-sn-glycerol 3-phosphate <=> ACP + 1,2-ditetradecanoyl-sn-glycerol 3-phosphate in the cytosol. 1-tetradecanoyl-sn-glycerol 3-phosphate O-acyltransferase (n-C14:0) (EC 2.3.1.51), encoded by KDHFCO_00630. MetaNetX MNXR120588.
- Tetradecenoyl-ACP + 1-tetradec-7-enoyl-sn-glycerol 3-phosphate => ACP + 1,2-ditetradec-7-enoyl-sn-glycerol 3-phosphate in the cytosol. 1-tetradec-7-enoyl-sn-glycerol 3-phosphate O-acyltransferase (n-C14:1) (EC 2.3.1.51), encoded by KDHFCO_00630.
- Palmitoyl-ACP + 1-hexadecanoyl-sn-glycerol 3-phosphate => ACP + 1,2-dihexadecanoyl-sn-glycerol 3-phosphate in the cytosol. 1-hexadecanoyl-sn-glycerol 3-phosphate O-acyltransferase (n-C16:0) (EC 2.3.1.51), encoded by KDHFCO_00630.
- Hexadecenoyl-ACP + 1-hexadec-9-enoyl-sn-glycerol 3-phosphate => ACP + 1,2-dihexadec-9-enoyl-sn-glycerol 3-phosphate in the cytosol. 1-hexadec-7-enoyl-sn-glycerol 3-phosphate O-acyltransferase (n-C16:1) (EC 2.3.1.51), encoded by KDHFCO_00630.
- H+ + Octadecanoyl-ACP + 1-octadecanoyl-sn-glycerol 3-phosphate => ACP + 1,2-dioctadecanoyl-sn-glycerol 3-phosphate in the cytosol. 1-octadecanoyl-sn-glycerol 3-phosphate O-acyltransferase (n-C18:0) (EC 2.3.1.51), encoded by KDHFCO_00630.
- Octadecenoyl-ACP + 1-octadec-11-enoyl-sn-glycerol 3-phosphate => ACP + 1,2-dioctadec-11-enoyl-sn-glycerol 3-phosphate in the cytosol. 1-octadec-7-enoyl-sn-glycerol 3-phosphate O-acyltransferase (n-C18:1) (EC 2.3.1.51), encoded by KDHFCO_00630.
- Palmitoyl-CoA + 1-hexadecanoyl-sn-glycerol 3-phosphate => CoA + 1,2-dihexadecanoyl-sn-glycerol 3-phosphate in the cytosol. palmitoyl-1-acylglycerol-3-phosphate O-acyltransferase (EC 2.3.1.51), encoded by KDHFCO_00630.
- H+ + Myristoyl-CoA + 1-tetradecanoyl-sn-glycerol 3-phosphate => CoA + 1,2-ditetradecanoyl-sn-glycerol 3-phosphate in the cytosol. myristoyl-1-acylglycerol-3-phosphate O-acyltransferase (EC 2.3.1.51), encoded by KDHFCO_00630. MetaNetX MNXR120587.
- H+ + strcoa + 1-octadecanoyl-sn-glycerol 3-phosphate => CoA + 1,2-dioctadecanoyl-sn-glycerol 3-phosphate in the cytosol. stearoyl-1-acylglycerol-3-phosphate O-acyltransferase (EC 2.3.1.51), encoded by KDHFCO_00630.
- fa11coa + 1-isoheptadecanoyl-sn-glycerol 3-phosphate => H+ + CoA + 1,2-diisoheptadecanoyl-sn-glycerol 3-phosphate in the cytosol. isoheptadecanoyl-1-acylglycerol-3-phosphate O-acyltransferase (EC 2.3.1.51), encoded by KDHFCO_00630.
- fa12coa + 1-anteisoheptadecanoyl-sn-glycerol 3-phosphate => H+ + CoA + 1,2-dianteisoheptadecanoyl-sn-glycerol 3-phosphate in the cytosol. anteisoheptadecanoyl-1-acylglycerol-3-phosphate O-acyltransferase (EC 2.3.1.51), encoded by KDHFCO_00630.
- fa1coa + 1-isotetradecanoyl-sn-glycerol 3-phosphate => H+ + CoA + 1,2-diisotetradecanoyl-sn-glycerol 3-phosphate in the cytosol. isotetradecanoyl-1-acylglycerol-3-phosphate O-acyltransferase (EC 2.3.1.51), encoded by KDHFCO_00630.
- fa3coa + 1-isopentadecanoyl-sn-glycerol 3-phosphate => H+ + CoA + 1,2-diisopentadecanoyl-sn-glycerol 3-phosphate in the cytosol. isopentadecanoyl-1-acylglycerol-3-phosphate O-acyltransferase (EC 2.3.1.51), encoded by KDHFCO_00630.
- fa4coa + 1-anteisopentadecanoyl-sn-glycerol 3-phosphate => H+ + CoA + 1,2-dianteisopentadecanoyl-sn-glycerol 3-phosphate in the cytosol. anteisopentadecanoyl-1-acylglycerol-3-phosphate O-acyltransferase (EC 2.3.1.51), encoded by KDHFCO_00630.
- fa6coa + 1-isohexadecanoyl-sn-glycerol 3-phosphate => H+ + CoA + 1,2-diisohexadecanoyl-sn-glycerol 3-phosphate in the cytosol. isohexadecanoyl-1-acylglycerol-3-phosphate O-acyltransferase (EC 2.3.1.51), encoded by KDHFCO_00630.

Subsystem: oleate biosynthesis III (cyanobacteria)